One subsystem of Path2Models BMID000000142191, a genome-scale metabolic model of Neisseria gonorrhoeae TCDC-NG08107: 65 reactions and 45 genes.
The model assigns no subsystems; reactions are grouped by the KEGG pathway of their KEGG reaction, so a group may be only a fragment of its pathway. Arrows are two-way because the pipeline did not curate directions.

1. ATP:pyruvate 2-O-phosphotransferase, EC 2.7.1.40
   pyruvate + ATP <=> H(+) + ADP + phosphoenolpyruvate  (intracellular)
   Genes: NGTW08_1918 or NGTW08_1027 or NGTW08_0238

2. GTP:pyruvate 2-O-phosphotransferase, EC 2.7.1.40
   H(+) + pyruvate + GTP <=> H(+) + GDP(2-) + phosphoenolpyruvate  (intracellular)
   Genes: NGTW08_1918 or NGTW08_1027

3. 2'-Deoxyguanosine 5'-diphosphate:oxidized-thioredoxin 2'-oxidoreductase, EC 1.17.4.1
   thioredoxin + GDP(2-) <=> thioredoxin disulfide + H2O + dGDP  (intracellular)
   Genes: NGTW08_1010 or NGTW08_1011

4. ATP:dGMP phosphotransferase, EC 2.7.4.12, 2.7.4.8
   dGDP + ADP <=> ATP + dGMP(2-)  (intracellular)
   Genes: NGTW08_1202

5. 2'-Deoxyguanosine 5'-monophosphate phosphohydrolase, EC 3.1.3.2, 3.1.3.31, 3.1.3.5, 3.1.3.6, 3.6.1.11
   H2O + dGMP(2-) <=> 2'-deoxyguanosine + phosphate  (intracellular)
   Genes: NGTW08_0573

6. ATP:deoxyguanosine 5'-phosphotransferase, EC 2.7.1.113, 2.7.1.74
   H(+) + dGMP(2-) + ADP <=> ATP + 2'-deoxyguanosine  (intracellular)
   Genes: NGTW08_0573

7. 2'-Deoxyguanosine 5'-triphosphate diphosphohydrolase, EC 3.5.4.25, 3.6.1.-, 3.6.1.19, 3.6.1.23, 3.6.1.55, 3.6.1.56
   H2O + dGTP(3-) <=> H(+) + diphosphate(3-) + dGMP(2-)  (intracellular)
   Genes: NGTW08_0259

8. 5-phosphoribosylamine:diphosphate phospho-alpha-D-ribosyltransferase (glutamate-amidating), EC 2.4.2.14
   H2O + L-glutamine zwitterion + 5-phosphoribosyl diphosphate <=> diphosphate(3-) + 5-phosphonato-D-ribosylaminium(1-) + L-glutamate  (intracellular)
   Genes: NGTW08_0301

9. Xanthosine-5'-phosphate:L-glutamine amido-ligase (AMP-forming), EC 6.3.4.1, 6.3.5.2
   H2O + 5'-xanthylate(2-) + ATP + L-glutamine zwitterion <=> 2 H(+) + diphosphate(3-) + GMP(3-) + AMP + L-glutamate  (intracellular)
   Genes: NGTW08_2150

10. 5'-Phosphoribosylformylglycinamide:L-glutamine amido-ligase (ADP-forming), EC 6.3.5.3
   H2O + ATP + L-glutamine zwitterion + N(2)-formyl-N(1)-(5-phospho-D-ribosyl)glycinamide(2-) <=> H(+) + 2-(Formamido)-N1-(5-prime-phosphoribosyl)acetamidine + ADP + L-glutamate + phosphate  (intracellular)
   Genes: NGTW08_1564

11. 2-(Formamido)-N1-(5-phosphoribosyl)acetamidine cyclo-ligase (ADP-forming), EC 6.3.3.1
   H(+) + ATP + 2-(Formamido)-N1-(5-prime-phosphoribosyl)acetamidine <=> H(+) + 5-amino-1-(5-phosphonato-D-ribosyl)imidazol-3-ium + ADP + phosphate  (intracellular)
   Genes: NGTW08_1101

12. 5-amino-1-(5-phospho-D-ribosyl)imidazole:carbon-dioxide ligase (ADP-forming), EC 6.3.4.18
   2 H(+) + 5-carboxylatoamino-1-(5-O-phosphonato-D-ribosyl)imidazole(3-) + ADP + phosphate <=> ATP + 5-amino-1-(5-phosphonato-D-ribosyl)imidazol-3-ium + bicarbonate  (intracellular)
   Genes: NGTW08_0747

13. Xanthosine-5'-phosphate:ammonia ligase (AMP-forming), EC 6.3.4.1, 6.3.5.2
   2 H(+) + diphosphate(3-) + GMP(3-) + AMP <=> NH4(+) + 5'-xanthylate(2-) + ATP  (intracellular)
   Genes: NGTW08_2150

14. IMP:NAD+ oxidoreductase, EC 1.1.1.205
   H(+) + NADH(2-) + 5'-xanthylate(2-) <=> IMP(2-) + H2O + NAD(+)  (intracellular)
   Genes: NGTW08_0819

15. IMP:L-aspartate ligase (GDP-forming), EC 6.3.4.4
   H(+) + IMP(2-) + L-aspartate(1-) + GTP <=> 2 H(+) + GDP(2-) + N(6)-(1,2-dicarboxylatoethyl)-AMP(4-) + phosphate  (intracellular)
   Genes: NGTW08_0433

16. N6-(1,2-dicarboxyethyl)AMP AMP-lyase (fumarate-forming), EC 4.3.2.2
   AMP + fumarate(2-) <=> N(6)-(1,2-dicarboxylatoethyl)-AMP(4-)  (intracellular)
   Genes: NGTW08_1677

17. ATP:GMP phosphotransferase, EC 2.7.4.8
   H(+) + GMP(3-) + ATP <=> GDP(2-) + ADP  (intracellular)
   Genes: NGTW08_1202

18. polyribonucleotide:phosphate guanylyltransferase, EC 2.7.7.8
   A 3'-phosphopolynucleotide + phosphate <=> GDP(2-) + A 3'-phosphopolynucleotide  (intracellular)
   Genes: NGTW08_0368

19. polyribonucleotide:phosphate adenylyltransferase, EC 2.7.7.8
   A 3'-phosphopolynucleotide + phosphate <=> A 3'-phosphopolynucleotide + ADP  (intracellular)
   Genes: NGTW08_0368

20. ATP:polynucleotide adenylyltransferase, EC 2.7.7.19, 2.7.7.48, 2.7.7.6
   ATP + A 3'-phosphopolynucleotide <=> diphosphate(3-) + A 3'-phosphopolynucleotide  (intracellular)
   Genes: NGTW08_1201 or NGTW08_1951 or NGTW08_1952 or NGTW08_1979

21. GTP:RNA guanylyltransferase (DNA-directed), EC 2.7.7.48, 2.7.7.6
   A 3'-phosphopolynucleotide + GTP <=> diphosphate(3-) + A 3'-phosphopolynucleotide  (intracellular)
   Genes: NGTW08_1201 or NGTW08_1951 or NGTW08_1952 or NGTW08_1979

22. Deoxyadenosine 5'-triphosphate:DNA deoxynucleotidyltransferase (DNA-directed), EC 2.7.7.7
   diphosphate(3-) + DNA <=> dATP + DNA  (intracellular)
   Genes: NGTW08_0059 or NGTW08_0201 or NGTW08_0320 or NGTW08_0383 or NGTW08_0608 or NGTW08_0655 or NGTW08_0869 or NGTW08_2086 or NGTW08_2170

23. ATP:dADP phosphotransferase, EC 2.7.4.6
   ATP + dADP <=> dATP + ADP  (intracellular)
   Genes: NGTW08_1027 or NGTW08_1918

24. dATP:pyruvate 2-O-phosphotransferase, EC 2.7.1.40
   pyruvate + dATP <=> H(+) + dADP + phosphoenolpyruvate  (intracellular)
   Genes: NGTW08_1918 or NGTW08_1027

25. 2'-Deoxyadenosine 5'-diphosphate:oxidized-thioredoxin 2'-oxidoreductase, EC 1.17.4.1
   thioredoxin + ADP <=> thioredoxin disulfide + H2O + dADP  (intracellular)
   Genes: NGTW08_1010 or NGTW08_1011

26. ATP:dAMP phosphotransferase, EC 2.7.4.11, 2.7.4.3
   dADP + ADP <=> ATP + dAMP  (intracellular)
   Genes: NGTW08_0435

27. 2'-Deoxyadenosine 5'-monophosphate phosphohydrolase, EC 3.1.3.5
   H2O + dAMP <=> 2'-deoxyadenosine + phosphate  (intracellular)
   Genes: NGTW08_0573

28. ATP:deoxyadenosine 5'-phosphotransferase, EC 2.7.1.74, 2.7.1.76
   H(+) + dAMP + ADP <=> ATP + 2'-deoxyadenosine  (intracellular)
   Genes: NGTW08_0573

29. dGTP:pyruvate 2-O-phosphotransferase, EC 2.7.1.40
   pyruvate + dGTP(3-) <=> H(+) + dGDP + phosphoenolpyruvate  (intracellular)
   Genes: NGTW08_1918 or NGTW08_1027

30. ATP:dGDP phosphotransferase, EC 2.7.4.6
   H(+) + ATP + dGDP <=> dGTP(3-) + ADP  (intracellular)
   Genes: NGTW08_1027 or NGTW08_1918

31. Deoxyguanosine 5'-triphosphate:DNA deoxynucleotidyltransferase (DNA-directed), EC 2.7.7.7
   diphosphate(3-) + DNA <=> dGTP(3-) + DNA  (intracellular)
   Genes: NGTW08_0059 or NGTW08_0201 or NGTW08_0320 or NGTW08_0383 or NGTW08_0608 or NGTW08_0655 or NGTW08_0869 or NGTW08_2086 or NGTW08_2170

32. AMP:diphosphate phospho-D-ribosyltransferase, EC 2.4.2.7, 2.4.2.8
   adenine + 5-phosphoribosyl diphosphate <=> diphosphate(3-) + AMP  (intracellular)
   Genes: NGTW08_1203

33. IMP:diphosphate phospho-D-ribosyltransferase, EC 2.4.2.8
   hypoxanthine + 5-phosphoribosyl diphosphate <=> diphosphate(3-) + IMP(2-)  (intracellular)
   Genes: NGTW08_1762

34. Inosine 5'-monophosphate phosphohydrolase, EC 3.1.3.1, 3.1.3.31, 3.1.3.5
   inosine + phosphate <=> IMP(2-) + H2O  (intracellular)
   Genes: NGTW08_0573

35. Inosine 5'-triphosphate pyrophosphohydrolase, EC 3.6.1.-, 3.6.1.19, 3.6.1.8
   H2O + ITP(3-) <=> H(+) + diphosphate(3-) + IMP(2-)  (intracellular)
   Genes: NGTW08_0259

36. IMP 1,2-hydrolase (decyclizing), EC 2.1.2.3, 3.5.4.10
   IMP(2-) + H2O <=> 5-formamido-1-(5-phospho-D-ribosyl)imidazole-4-carboxamide(2-)  (intracellular)
   Genes: NGTW08_1359

37. 10-Formyltetrahydrofolate:5'-phosphoribosyl-5-amino-4-imidazolecarboxamide formyltransferase, EC 2.1.2.3
   10-formyltetrahydrofolate(2-) + 5-amino-1-(5-phospho-D-ribosyl)imidazole-4-carboxamide(2-) <=> 5-formamido-1-(5-phospho-D-ribosyl)imidazole-4-carboxamide(2-) + (6S)-5,6,7,8-tetrahydrofolate  (intracellular)
   Genes: NGTW08_1359 or NGTW08_0043 or NGTW08_0203

38. 5-formaminoimidazole-4-carboxamide-1-beta-D-ribofuranosyl 5'-monophosphate synthetase, EC 6.3.4.-
   ATP + 5-amino-1-(5-phospho-D-ribosyl)imidazole-4-carboxamide(2-) + formate <=> 5-formamido-1-(5-phospho-D-ribosyl)imidazole-4-carboxamide(2-) + ADP + phosphate  (intracellular)
   Genes: NGTW08_1359

39. 10-Formyltetrahydrofolate:5'-phosphoribosylglycinamide formyltransferase, EC 2.1.2.2
   H(+) + N(2)-formyl-N(1)-(5-phospho-D-ribosyl)glycinamide(2-) + (6S)-5,6,7,8-tetrahydrofolate <=> 10-formyltetrahydrofolate(2-) + N(1)-(5-phospho-D-ribosyl)glycinamide(1-)  (intracellular)
   Genes: NGTW08_0203 or NGTW08_0043 or NGTW08_1359

40. 5-Phospho-D-ribosylamine:glycine ligase (ADP-forming), EC 6.3.4.13
   H(+) + N(1)-(5-phospho-D-ribosyl)glycinamide(1-) + ADP + phosphate <=> glycine + ATP + 5-phosphonato-D-ribosylaminium(1-)  (intracellular)
   Genes: NGTW08_1857

41. 5'-Inosinate phosphoribohydrolase, EC 3.2.2.12
   hypoxanthine + D-ribose 5-phosphate <=> IMP(2-) + H2O  (intracellular)
   Genes: NGTW08_1762

42. XMP:pyrophosphate phosphoribosyltransferase, EC 2.4.2.22, 2.4.2.8
   9H-xanthine + 5-phosphoribosyl diphosphate <=> diphosphate(3-) + 5'-xanthylate(2-)  (intracellular)
   Genes: NGTW08_1762

43. GMP:diphosphate 5-phospho-alpha-D-ribosyltransferase, EC 2.4.2.22, 2.4.2.7, 2.4.2.8
   guanine + 5-phosphoribosyl diphosphate <=> diphosphate(3-) + GMP(3-)  (intracellular)
   Genes: NGTW08_1762 or NGTW08_1203

44. Guanosine 5'-monophosphate phosphohydrolase, EC 3.1.3.1, 3.1.3.2, 3.1.3.25, 3.1.3.31, 3.1.3.5, 3.1.3.6, 3.6.1.11
   guanosine + phosphate <=> GMP(3-) + H2O  (intracellular)
   Genes: NGTW08_0573

45. GTP diphosphohydrolase (diphosphate-forming), EC 3.5.4.25, 3.6.1.19, 3.6.1.55, 3.6.1.8, 3.6.1.9
   H2O + GTP <=> H(+) + diphosphate(3-) + GMP(3-)  (intracellular)
   Genes: NGTW08_0259

46. XTP pyrophosphohydrolase, EC 3.6.1.-, 3.6.1.19
   H(+) + diphosphate(3-) + 5'-xanthylate(2-) <=> XTP(3-) + H2O  (intracellular)
   Genes: NGTW08_0259

47. 2'-Deoxyinosine-5'-triphosphate pyrophosphohydrolase, EC 3.6.1.-, 3.6.1.19
   dITP + H2O <=> H(+) + diphosphate(3-) + dIMP  (intracellular)
   Genes: NGTW08_0259

48. 1-(5'-Phosphoribosyl)-5-amino-4-imidazolecarboxamide:pyrophosphate phosphoribosyltransferase, EC 2.4.2.7
   5-phosphoribosyl diphosphate + 5-amino-4-imidazolecarboxyamide <=> diphosphate(3-) + 5-amino-1-(5-phospho-D-ribosyl)imidazole-4-carboxamide(2-)  (intracellular)
   Genes: NGTW08_1203

49. 1-(5'-Phosphoribosyl)-5-amino-4-(N-succinocarboxamide)-imidazole AMP-lyase, EC 4.3.2.2
   (2S)-2-[5-amino-1-(5-O-phosphonato-beta-D-ribosyl)imidazole-4-carboxamido]succinate <=> 5-amino-1-(5-phospho-D-ribosyl)imidazole-4-carboxamide(2-) + fumarate(2-)  (intracellular)
   Genes: NGTW08_1677

50. Xanthosine 5'-phosphate phosphohydrolase, EC 3.1.3.5
   H2O + 5'-xanthylate(2-) <=> xanthosine + phosphate  (intracellular)
   Genes: NGTW08_0573

51. ATP:GDP phosphotransferase, EC 2.7.4.6, 2.7.4.8
   H(+) + GTP + ADP <=> ATP + GDP(2-)  (intracellular)
   Genes: NGTW08_1027 or NGTW08_1918

52. ATP:D-ribose-5-phosphate diphosphotransferase, EC 2.7.6.1
   H(+) + AMP + 5-phosphoribosyl diphosphate <=> ATP + D-ribose 5-phosphate  (intracellular)
   Genes: NGTW08_0479

53. D-Ribose 1,5-phosphomutase, EC 5.4.2.2, 5.4.2.7
   alpha-D-ribose 1-phosphate(2-) <=> D-ribose 5-phosphate  (intracellular)
   Genes: NGTW08_0410

54. ADP-ribose ribophosphohydrolase, EC 3.6.1.-, 3.6.1.13, 3.6.1.21, 3.6.1.53
   H2O + ADP-D-ribose <=> 2 H(+) + AMP + D-ribose 5-phosphate  (intracellular)
   Genes: NGTW08_0767

55. 1-(5-Phosphoribosyl)-5-amino-4-carboxyimidazole:L-aspartate ligase (ADP-forming), EC 6.3.2.6
   H(+) + (2S)-2-[5-amino-1-(5-O-phosphonato-beta-D-ribosyl)imidazole-4-carboxamido]succinate + ADP + phosphate <=> ATP + L-aspartate(1-) + 5-amino-1-(5-phosphonato-D-ribosyl)imidazole-4-carboxylate  (intracellular)
   Genes: NGTW08_0366

56. 5-carboxyamino-1-(5-phospho-D-ribosyl)imidazole carboxymutase, EC 5.4.99.18
   5-amino-1-(5-phosphonato-D-ribosyl)imidazole-4-carboxylate <=> 5-carboxylatoamino-1-(5-O-phosphonato-D-ribosyl)imidazole(3-)  (intracellular)
   Genes: NGTW08_0864

57. ATP:ADP phosphatransferase, EC 2.4.2.12, 2.7.4.6, 3.6.4.10
   ATP + ADP <=> ATP + ADP  (intracellular)
   Genes: NGTW08_1027 or NGTW08_1918

58. ATP:AMP phosphotransferase, EC 2.7.4.3
   AMP + ATP <=> 2 ADP  (intracellular)
   Genes: NGTW08_0435

59. ATP:IDP phosphotransferase, EC 2.7.4.6
   H(+) + ATP + IDP <=> ITP(3-) + ADP  (intracellular)
   Genes: NGTW08_1027

60. guanosine 3'-diphosphate 5'-triphosphate 5'-phosphohydrolase, EC 3.6.1.11, 3.6.1.40
   2 H(+) + guanosine 3',5'-bis(diphosphate) + phosphate <=> H(+) + guanosine 3'-diphosphate 5'-triphosphate + H2O  (intracellular)
   Genes: NGTW08_0588

61. ATP:GTP 3'-diphosphotransferase, EC 2.7.6.5
   H(+) + AMP + guanosine 3'-diphosphate 5'-triphosphate <=> ATP + GTP  (intracellular)
   Genes: NGTW08_1278

62. P1,P4-bis(5'-adenosyl)-tetraphosphate nucleotidebisphosphohydrolase, EC 3.6.1.41
   2 H(+) + 2 ADP <=> P(1),P(4)-bis(5'-adenosyl) tetraphosphate(4-) + H2O  (intracellular)
   Genes: NGTW08_0269

63. ATP:dIDP phosphotransferase, EC 2.7.4.6
   dIDP + ATP <=> dITP + ADP  (intracellular)
   Genes: NGTW08_1027

64. ATP:adenosine 5'-phosphotransferase, EC 2.7.1.20, 2.7.1.74
   H(+) + AMP + ADP <=> adenosine + ATP  (intracellular)
   Genes: NGTW08_0573

65. Adenosine 5'-monophosphate phosphohydrolase, EC 3.1.3.1, 3.1.3.2, 3.1.3.31, 3.1.3.5, 3.1.3.6, 3.6.1.11, 3.6.1.5, 3.6.1.9
   adenosine + phosphate <=> AMP + H2O  (intracellular)
   Genes: NGTW08_0573

Subsystem: Purine metabolism